Pyrimidine catabolism in Escherichia coli B str REL606
Subsystem of AGORA2 Escherichia coli B str REL606, a genome-scale metabolic model of Escherichia coli B str REL606, version 2.01. It holds 16 reactions and 18 genes.

1. ATP:2-deoxy-5-hydroxymethylcytidine-5-diphosphate phosphotransferase (2DOHMC5DPT)
   2-Deoxy-5-hydroxymethylcytidine-5-diphosphate + ATP <-> 2-Deoxy-5-hydroxymethylcytidine-5-triphosphate + ADP  (cytosol)
   Genes: WP_000963837.1

2. Cytosine Deaminase (CSND), EC 3.5.4.1
   cytosine + H2O + H+ -> Ammonium + uracil  (cytosol)
   Genes: ECB_RS01540 or WP_001301240.1

3. Pyrimidine-Nucleoside Phosphorylase (Uracil) (PYNP2r), EC 2.4.2.2, 2.4.2.3
   phosphate + Uridine <-> alpha-D-Ribose 1-phosphate + uracil  (cytosol)
   Genes: ECB_RS19680 or WP_000045178.1

4. dCTP aminohydrolase (dUMP-forming) (DCTPAH)
   dCTP + 2 H2O -> dUMP + Ammonium + Diphosphate  (cytosol)
   Genes: ECB_RS10920 or WP_000553555.1

5. 5-Nucleotidase (dUMP) (NTD1), EC 3.1.3.5, 3.1.3.89
   dUMP + H2O -> Deoxyuridine + phosphate  (cytosol)
   Genes: ECB_RS02255 or ECB_RS13710

6. Dihydropyrimidinase (5, 6-Dihydrouracil) (DHPM1), EC 3.5.2.2
   5,6-dihydrouracil + H2O -> N-carbamoyl-beta-alaninate + H+  (cytosol)
   Genes: ECB_RS21405

7. Dihydropyrimidinase (Dihydrothymine) (DHPM2), EC 3.5.2.2
   5,6-dihydrothymine + H2O -> 3-Ureidoisobutyrate + H+  (cytosol)
   Genes: ECB_RS21405

8. DUTP Diphosphatase (DUTPDP), EC 3.6.1.-, 3.6.1.23, 3.6.1.9
   dUTP + H2O -> dUMP + H+ + Diphosphate  (cytosol)
   Genes: (ECB_RS18510 or WP_000976070.1) or (ECB_RS15480 or WP_001295291.1 or WP_001281927.1)

9. 5-Methylcytosine aminohydrolase (MCSNAH1r), EC 3.5.4.1
   5-Methylcytosine + H2O + H+ -> Ammonium + Thymine  (cytosol)
   Genes: WP_001301240.1 or ECB_RS01540

10. Thymidine Phosphorylase (TMDPP), EC 2.4.2.2, 2.4.2.4
   phosphate + Thymidine <-> 2-Deoxy-D-ribose 1-phosphate + Thymine  (cytosol)
   Genes: ECB_RS22700 or WP_000477811.1

11. 5-Nucleotidase (UMP) (NTD2), EC 3.1.3.5
   H2O + UMP -> phosphate + Uridine  (cytosol)
   Genes: ECB_RS02255

12. 5-Nucleotidase (dCMP) (NTD3), EC 3.1.3.5, 3.1.3.89
   dCMP + H2O -> Deoxycytidine + phosphate  (cytosol)
   Genes: ECB_RS02255

13. Deoxycytidine Deaminase (DCYTD), EC 3.5.4.5
   Deoxycytidine + H2O + H+ -> Deoxyuridine + Ammonium  (cytosol)
   Genes: (WP_000553555.1 or ECB_RS10920) or ECB_RS02490

14. 5-Nucleotidase (CMP) (NTD4), EC 3.1.3.5, 3.1.3.91
   CMP + H2O -> Cytidine + phosphate  (cytosol)
   Genes: ECB_RS02255

15. Cytidine Deaminase (CYTD), EC 3.5.4.5
   Cytidine + H2O + H+ -> Ammonium + Uridine  (cytosol)
   Genes: (ECB_RS10920 or WP_000553555.1) or ECB_RS02490

16. 5-Nucleotidase (dTMP) (NTD5), EC 3.1.3.35, 3.1.3.5, 3.1.3.89
   dTMP + H2O -> phosphate + Thymidine  (cytosol)
   Genes: ECB_RS02255